Chloroalkane and chloroalkene degradation - Brucella suis ATCC 23445
KEGG pathway bmt00625
Organism: Brucella suis ATCC 23445 (Prokaryotes > Bacteria > Alphaproteobacteria > Brucella)
Genes are placed on KEGG's reference pathway by orthology. The organism may not use every step.
Class: Metabolism > Xenobiotics biodegradation and metabolism

Reactions:
- Chloroacetaldehyde => Chloroacetic acid. Chloroacetaldehyde + NAD+ + H2O <=> Chloroacetic acid + NADH + H+ (R05286, EC 1.2.1.3). Catalysed by aldehyde dehydrogenase (NAD+): BSUIS_B1009.
- Chloroacetic acid => Glycolate. Chloroacetic acid + H2O <=> Glycolate + Hydrochloric acid (R05287, EC 3.8.1.2). Catalysed by 2-haloacid dehalogenase: dehII (BSUIS_A0593), BSUIS_A0520.
- trans-3-Chloro-2-propene-1-ol => trans-3-Chloroallyl aldehyde. trans-3-Chloro-2-propene-1-ol + NAD+ <=> trans-3-Chloroallyl aldehyde + NADH + H+ (R05233, EC 1.1.1.1). Catalysed by alcohol dehydrogenase: BSUIS_B0404, BSUIS_A0890, BSUIS_B0726; alcohol dehydrogenase, propanol-preferring: adhT (BSUIS_A0204), BSUIS_A1105.
- trans-3-Chloroallyl aldehyde => trans-3-Chloroacrylic acid. trans-3-Chloroallyl aldehyde + H2O <=> trans-3-Chloroacrylic acid + 2 H+ (R05237, EC 1.2.1.3). Catalysed by aldehyde dehydrogenase (NAD+): BSUIS_B1009.
- cis-3-Chloro-2-propene-1-ol => cis-3-Chloroallyl aldehyde. cis-3-Chloro-2-propene-1-ol + NAD+ <=> cis-3-Chloroallyl aldehyde + NADH + H+ (R05234, EC 1.1.1.1). Catalysed by alcohol dehydrogenase: BSUIS_B0404, BSUIS_A0890, BSUIS_B0726; alcohol dehydrogenase, propanol-preferring: adhT, BSUIS_A1105.
- cis-3-Chloroallyl aldehyde => cis-3-Chloroacrylic acid. cis-3-Chloroallyl aldehyde + H2O <=> cis-3-Chloroacrylic acid + 2 H+ (R05238, EC 1.2.1.3). Catalysed by aldehyde dehydrogenase (NAD+): BSUIS_B1009.
